One subsystem of Bacillus_subtilis_subsp._subtilis_str._168_SEED_model (yw595/SEED), a genome-scale metabolic model of Bacillus subtilis subsp. subtilis str. 168: 10 reactions and 11 genes.

reaction | equation | compartment | EC | gene rule | PMID
5,10-Methylenetetrahydrofolate:3-methyl-2-oxobutanoate | H2O + 3-Methyl-2-oxobutanoate + 5-10-Methylenetetrahydrofolate <-> Tetrahydrofolate + 2-Dehydropantoate | cytosol | 2.1.2.11 | peg.2247 | -
(R)-Pantoate:NADP+ 2-oxidoreductase | NADP + Pantoate <-> NADPH + H+ + 2-Dehydropantoate | cytosol | 1.1.1.169 | (peg.1446) or (peg.1513) or (peg.2832) | -
L-Aspartate 1-carboxy-lyase | L-Aspartate + H+ -> CO2 + beta-Alanine | cytosol | 4.1.1.15 | peg.2245 | -
(R)-Pantoate:beta-alanine ligase (AMP-forming) | ATP + beta-Alanine + Pantoate -> PPi + AMP + PAN | cytosol | 6.3.2.1 | peg.2246 | -
ATP:pantothenate 4'-phosphotransferase | ATP + PAN <-> ADP + 4-phosphopantothenate | cytosol | 2.7.1.33 | (peg.2381) or (peg.70) | -
phosphopantothenate-cysteine ligase | CTP + L-Cysteine + 4-phosphopantothenate -> PPi + CMP + (R)-4'-Phosphopantothenoyl-L-cysteine | cytosol | 6.3.2.5 | peg.1572 | -
N-[(R)-4'-Phosphopantothenoyl]-L-cysteine carboxy-lyase | H+ + (R)-4'-Phosphopantothenoyl-L-cysteine -> CO2 + Phosphopantetheine | cytosol | 4.1.1.36 | peg.1572 | -
ATP:pantetheine-4'-phosphate adenylyltransferase | ATP + Phosphopantetheine <-> PPi + Dephospho-CoA | cytosol | 2.7.7.3 | peg.1504 | -
ATP:dephospho-CoA 3'-phosphotransferase | ATP + Dephospho-CoA -> ADP + CoA | cytosol | 2.7.1.24 | peg.2909 | -
(R)-4'-Phosphopantothenate:L-cysteine ligase | ATP + L-Cysteine + 4-phosphopantothenate -> PPi + AMP + (R)-4'-Phosphopantothenoyl-L-cysteine | cytosol | 6.3.2.5 | peg.1572 | -

Subsystem: Coenzyme A Biosynthesis